One subsystem of Path2Models BMID000000140770, a genome-scale metabolic model of Bartonella grahamii (strain as4aup): 32 reactions and 38 genes.
The model assigns no subsystems; reactions are grouped by the KEGG pathway of their KEGG reaction, so a group may be only a fragment of its pathway. Arrows are two-way because the pipeline did not curate directions.

1. D-fructose-1,6-bisphosphate D-glyceraldehyde-3-phosphate-lyase (glycerone-phosphate-forming), EC 4.1.2.13
   D-fructofuranose 1,6-bisphosphate(4-) <-> D-glyceraldehyde 3-phosphate + glycerone phosphate  (intracellular)
   Genes: Bgr_18500 or MetaCyc_GJI6_1843_MONOMER
   KEGG R01068, R01070

2. D-glyceraldehyde-3-phosphate:NAD+ oxidoreductase (phosphorylating), EC 1.2.1.12, 1.2.1.13, 1.2.1.59
   H(+) + NADH(2-) + 3-phosphonato-D-glyceroyl phosphate(4-) <-> D-glyceraldehyde 3-phosphate + NAD(+) + phosphate  (intracellular)
   Genes: Bgr_18520 or MetaCyc_GJI6_1845_MONOMER
   KEGG R01061

3. D-glyceraldehyde-3-phosphate aldose-ketose-isomerase, EC 5.3.1.1
   glycerone phosphate <-> D-glyceraldehyde 3-phosphate  (intracellular)
   Genes: Bgr_06500 or MetaCyc_GJI6_648_MONOMER
   KEGG R01015

4. D-glyceraldehyde-3-phosphate:NADP+ oxidoreductase (phosphorylating), EC 1.2.1.13, 1.2.1.59
   H(+) + 3-phosphonato-D-glyceroyl phosphate(4-) + NADPH <-> NADP(+) + D-glyceraldehyde 3-phosphate + phosphate  (intracellular)
   Genes: Bgr_18520 or MetaCyc_GJI6_1845_MONOMER
   KEGG R01063

5. D-glyceraldehyde 3-phosphate:NADP+ oxidoreductase, EC 1.2.1.9
   H2O + NADP(+) + D-glyceraldehyde 3-phosphate <-> 2 H(+) + 3-phospho-D-glycerate + NADPH  (intracellular)
   Genes: MetaCyc_GJI6_1845_MONOMER
   KEGG R01058

6. 2-Phospho-D-glycerate 2,3-phosphomutase, EC 5.4.2.1, 5.4.2.4
   3-phospho-D-glycerate <-> 2-phospho-D-glycerate  (intracellular)
   Genes: Bgr_09330 or MetaCyc_GJI6_931_MONOMER
   KEGG R01518

7. 2-phospho-D-glycerate hydro-lyase (phosphoenolpyruvate-forming), EC 4.2.1.11
   H2O + phosphoenolpyruvate <-> 2-phospho-D-glycerate  (intracellular)
   Genes: Bgr_06540 or MetaCyc_GJI6_652_MONOMER
   KEGG R00658

8. ATP:3-phospho-D-glycerate 1-phosphotransferase, EC 2.7.2.3
   3-phosphonato-D-glyceroyl phosphate(4-) + ADP <-> 3-phospho-D-glycerate + ATP  (intracellular)
   Genes: Bgr_18510 or MetaCyc_GJI6_1844_MONOMER
   KEGG R01512

9. Acetaldehyde:NADP+ oxidoreductase, EC 1.2.1.3, 1.2.1.4, 1.2.1.5
   H2O + NADP(+) + acetaldehyde <-> 2 H(+) + acetate + NADPH  (intracellular)
   Genes: Bgr_03900
   KEGG R00711

10. Acetaldehyde:NAD+ oxidoreductase, EC 1.17.1.4, 1.2.1.18, 1.2.1.19, 1.2.1.21, 1.2.1.22, 1.2.1.24, 1.2.1.28, 1.2.1.3, 1.2.1.31, 1.2.1.32, 1.2.1.36, 1.2.1.39, 1.2.1.41, 1.2.1.46, 1.2.1.47, 1.2.1.48, 1.2.1.5, 1.2.1.69, 1.2.1.8, 1.5.1.12
   H2O + acetaldehyde + NAD(+) <-> 2 H(+) + NADH(2-) + acetate  (intracellular)
   Genes: Bgr_03900 or MetaCyc_GJI6_390_MONOMER
   KEGG R00710

11. Acetate:CoA ligase (AMP-forming), EC 6.2.1.1
   diphosphate(3-) + AMP + acetyl-CoA(4-) <-> CoA + acetate + ATP  (intracellular)
   Genes: Bgr_18920 or MetaCyc_GJI6_1884_MONOMER
   KEGG R00235

12. Acetate:CoA ligase (ADP-forming), EC 6.2.1.13
   CoA + acetate + ATP <-> acetyl-CoA(4-) + ADP + phosphate  (intracellular)
   Genes: Bgr_18920 or MetaCyc_GJI6_1884_MONOMER
   KEGG R00229

13. acetyl-CoA:enzyme N6-(dihydrolipoyl)lysine S-acetyltransferase, EC 2.3.1.12
   dihydrolipoylprotein + acetyl-CoA(4-) <-> CoA + [Dihydrolipoyllysine-residue acetyltransferase] S-acetyldihydrolipoyllysine  (intracellular)
   Genes: Bgr_06600 or Bgr_06580 or Bgr_06590 or Bgr_06610 or Bgr_20100
   KEGG R02569

14. R03270, EC 1.2.4.1
   H(+) + [Dihydrolipoyllysine-residue acetyltransferase] S-acetyldihydrolipoyllysine + Thiamine diphosphate <-> 2-Hydroxyethyl-ThPP + Enzyme N6-(lipoyl)lysine  (intracellular)
   Genes: Bgr_06580 or Bgr_06590 or Bgr_06600 or Bgr_06610 or Bgr_20100
   KEGG R03270

15. pyruvate:thiamin diphosphate acetaldehydetransferase (decarboxylating), EC 1.2.4.1, 2.2.1.6, 4.1.1.1
   H(+) + H(+) + pyruvate + Thiamine diphosphate <-> CO(2) + 2-Hydroxyethyl-ThPP  (intracellular)
   Genes: Bgr_06580 or Bgr_06590 or Bgr_13670 or Bgr_06600 or Bgr_06610 or Bgr_20100 or MetaCyc_GJI6_656_MONOMER or MetaCyc_GJI6_657_MONOMER
   KEGG R00014

16. pyruvate:ferredoxin 2-oxidoreductase (CoA-acetylating), EC 1.2.7.-, 1.2.7.1
   H(+) + CO(2) + reduced ferredoxin + acetyl-CoA(4-) <-> CoA + oxidized ferredoxin + pyruvate  (intracellular)
   Genes: Bgr_06580 or Bgr_06590 or Bgr_06600 or Bgr_06610 or Bgr_20100
   KEGG R01196

17. ATP:pyruvate 2-O-phosphotransferase, EC 2.7.1.40
   pyruvate + ATP <-> H(+) + ADP + phosphoenolpyruvate  (intracellular)
   Genes: Bgr_18560 or Bgr_06360 or MetaCyc_GJI6_1849_MONOMER
   KEGG R00200

18. ATP:oxaloacetate carboxy-lyase (transphosphorylating;phosphoenolpyruvate-forming), EC 4.1.1.49
   CO(2) + ADP + phosphoenolpyruvate <-> ATP + oxaloacetate  (intracellular)
   KEGG R00341

19. (S)-Lactate:NAD+ oxidoreductase, EC 1.1.1.27
   H(+) + NADH(2-) + pyruvate <-> (S)-lactate + NAD(+)  (intracellular)
   Genes: Bgr_02870 or MetaCyc_GJI6_287_MONOMER
   KEGG R00703

20. ethanol:NAD+ oxidoreductase, EC 1.1.1.1, 1.1.1.6, 1.1.1.71, 1.1.1.78
   H(+) + NADH(2-) + acetaldehyde <-> ethanol + NAD(+)  (intracellular)
   Genes: Bgr_11600
   KEGG R00754

21. Ethanol:NADP+ oxidoreductase, EC 1.1.1.1, 1.1.1.184, 1.1.1.191, 1.1.1.2, 1.1.1.21, 1.1.1.215, 1.1.1.263, 1.1.1.265, 1.1.1.283, 1.1.1.71, 1.1.1.72, 1.1.1.79, 1.1.1.91
   H(+) + NADPH + acetaldehyde <-> ethanol + NADP(+)  (intracellular)
   Genes: Bgr_11600
   KEGG R00746

22. ethanol:cytochrome c oxidoreductase, EC 1.1.2.8
   2 H(+) + 2 ferrocytochrome c + acetaldehyde <-> 2 ferricytochrome c + ethanol  (intracellular)
   Genes: Bgr_11600
   KEGG R05198

23. ethanol:cytochrome c oxidoreductase, EC 1.1.2.7
   2 H(+) + 2 a reduced cytochrome cL + acetaldehyde <-> ethanol + 2 Cytochrome cL  (intracellular)
   Genes: Bgr_11600
   KEGG R09127

24. enzyme N6-(dihydrolipoyl)lysine:NAD+ oxidoreductase, EC 1.8.1.4
   H(+) + NADH(2-) + Enzyme N6-(lipoyl)lysine <-> dihydrolipoylprotein + NAD(+)  (intracellular)
   Genes: Bgr_06610 or Bgr_20100 or Bgr_20110 or Bgr_20120 or Bgr_06580 or Bgr_06590 or Bgr_06600
   KEGG R07618

25. D-Fructose-1,6-bisphosphate 1-phosphohydrolase, EC 3.1.3.11
   H2O + D-fructofuranose 1,6-bisphosphate(4-) <-> beta-D-fructofuranose 6-phosphate(2-) + phosphate  (intracellular)
   Genes: Bgr_12250 or MetaCyc_GJI6_1224_MONOMER
   KEGG R00762, R04780

26. alpha-D-Glucose 6-phosphate ketol-isomerase, EC 5.3.1.9
   beta-D-fructofuranose 6-phosphate(2-) <-> alpha-D-glucose 6-phosphate(2-)  (intracellular)
   Genes: Bgr_01370 or MetaCyc_GJI6_137_MONOMER
   KEGG R02740

27. alpha-D-Glucose 1-phosphate 1,6-phosphomutase, EC 5.4.2.10, 5.4.2.2, 5.4.2.5, 5.4.2.6, 5.4.2.8
   alpha-D-glucose 6-phosphate(2-) <-> alpha-D-glucose 1-phosphate(2-)  (intracellular)
   Genes: Bgr_15070 or MetaCyc_GJI6_1503_MONOMER
   KEGG R00959

28. alpha-D-Glucose 6-phosphate ketol-isomerase, EC 5.1.3.15, 5.3.1.9
   alpha-D-glucose 6-phosphate(2-) <-> beta-D-glucose 6-phosphate(2-)  (intracellular)
   Genes: Bgr_01370
   KEGG R02739

29. D-glucose-6-phosphate aldose-ketose-isomerase, EC 5.3.1.9
   beta-D-fructofuranose 6-phosphate(2-) <-> beta-D-glucose 6-phosphate(2-)  (intracellular)
   Genes: Bgr_01370 or MetaCyc_GJI6_137_MONOMER
   KEGG R00771, R03321

30. ATP:D-fructose-6-phosphate 1-phosphotransferase, EC 2.7.1.11
   H(+) + D-fructofuranose 1,6-bisphosphate(4-) + ADP <-> ATP + beta-D-fructofuranose 6-phosphate(2-)  (intracellular)
   Genes: Bgr_12250
   KEGG R00756, R04779

31. ADP:D-fructose-6-phosphate 1-phosphotransferase, EC 2.7.1.146
   H(+) + AMP + D-fructofuranose 1,6-bisphosphate(4-) <-> ADP + beta-D-fructofuranose 6-phosphate(2-)  (intracellular)
   Genes: Bgr_12250
   KEGG R05805, R09084

32. 3-phospho-D-glycerate 1,2-phosphomutase, EC 5.4.2.1, 5.4.2.4
   H(+) + 2,3-bisphosphonato-D-glycerate(5-) <-> 3-phosphonato-D-glyceroyl phosphate(4-)  (intracellular)
   Genes: MetaCyc_GJI6_931_MONOMER
   KEGG R01662

Subsystem: Glycolysis / Gluconeogenesis